AGORA2 Ralstonia pickettii 12D: Nitrogen metabolism
Organism: Ralstonia pickettii 12D
9 reactions and 6 genes.

1. carbamate hydro-lyase, EC 4.2.1.104
   Cyanate + Water -> Carbamate  (cytosol)
   Genes: RPIC12D_RS19190

2. carbamate hydro-lyase, EC 4.2.1.104
   Carbamate + 2 proton <-> Carbon dioxide + Ammonium  (cytosol)
   Genes: RPIC12D_RS19190

3. Cyanate C-N-lyase
   Cyanate + proton + Bicarbonate <-> Carbamate + Carbon dioxide  (cytosol)
   Genes: RPIC12D_RS19190

4. Nitrogen:(NAD) oxidoreductase (N2O-forming), EC 1.7.2.4
   proton + Nitrous oxide + Nicotinamide adenine dinucleotide - reduced -> Water + Nitrogen + Nicotinamide adenine dinucleotide  (cytosol)
   Genes: RPIC12D_RS20815

5. Nitrous-oxide:(acceptor) oxidoreductase (NO-forming), periplasmatic
   Menaquinol 8 [cytosol] + 2 Nitric oxide [periplasm] <-> Water [periplasm] + Menaquinone 8 [cytosol] + Nitrous oxide [periplasm]

6. nitric oxide dioxygenase, EC 1.14.12.17
   Nicotinamide adenine dinucleotide - reduced + 2 Nitric oxide + 2 O2 -> proton + Nicotinamide adenine dinucleotide + 2 Nitrate  (cytosol)
   Genes: RPIC12D_RS16475

7. nitric oxide dioxygenase, EC 1.14.12.17
   Nicotinamide adenine dinucleotide phosphate - reduced + 2 Nitric oxide + 2 O2 -> proton + Nicotinamide adenine dinucleotide phosphate + 2 Nitrate  (cytosol)
   Genes: RPIC12D_RS16475

8. Reduced azurin oxygen oxidoreductase
   Water + Nitric oxide + Oxidized azurin <-> 2 proton + Nitrite + Reduced azurin  (cytosol)
   Genes: RPIC12D_RS10700 or RPIC12D_RS20605

9. Ureidoglycolate hydrolase, EC 3.5.3.19
   Water + 2 proton + (-)-Ureidoglycolate -> Carbon dioxide + glyoxylate + 2 Ammonium  (cytosol)
   Genes: RPIC12D_RS15755